Lactobacillus crispatus strain 240_LCRI (Tjmoutinho/Lactobacillus): Reactions with no subsystem (part 1 of 2)
Organism: Lactobacillus crispatus
246 reactions and 178 genes.

1. N-Acyl-L-aspartate amidohydrolase (rxn00390_c), EC 3.5.1.15
   H2O + N-Acyl-L-aspartate <=> L-Aspartate + Carboxylic acid  (cytosol)
   Genes: 47770_._25_._peg_._1348 or 47770_._25_._peg_._307

2. aminopeptidase (rxn12637_c), EC 3.4.13.18
   H2O + gly-asp-L <=> Glycine + L-Aspartate  (cytosol)
   Genes: 47770_._25_._peg_._648 or 47770_._25_._peg_._602

3. Gly-Phe aminopeptidase (rxn12846_c), EC 3.4.11.2
   H2O + Gly-Phe <=> Glycine + L-Phenylalanine  (cytosol)
   Genes: 47770_._25_._peg_._648 or 47770_._25_._peg_._602

4. aminopeptidase (rxn12641_c), EC 3.4.13.18
   H2O + L-alanylglycine <=> Glycine + L-Alanine  (cytosol)
   Genes: 47770_._25_._peg_._648 or 47770_._25_._peg_._602

5. Gly-Try aminopeptidase (rxn12847_c), EC 3.4.11.2
   H2O + Gly-Tyr <=> Glycine + L-Tyrosine  (cytosol)
   Genes: 47770_._25_._peg_._648 or 47770_._25_._peg_._602

6. aminopeptidase (rxn12646_c), EC 3.4.13.18
   H2O + Gly-Gln <=> Glycine + L-Glutamine  (cytosol)
   Genes: 47770_._25_._peg_._648 or 47770_._25_._peg_._602

7. Gly-Cys aminopeptidase (rxn12844_c), EC 3.4.11.2
   H2O + Gly-Cys <=> Glycine + L-Cysteine  (cytosol)
   Genes: 47770_._25_._peg_._648 or 47770_._25_._peg_._602

8. methionyl aminopeptidase (rxn12634_c)
   H2O + gly-glu-L <=> L-Glutamate + Glycine  (cytosol)
   Genes: 47770_._25_._peg_._648 or 47770_._25_._peg_._602

9. 10-Formyltetrahydrofolate:L-glutamate ligase (ADP-forming) (rxn01210_c), EC 6.3.2.12, 6.3.2.17
   ATP + L-Glutamate + 10-Formyltetrahydrofolate => ADP + Phosphate + H+ + 10-Formyl-THF-L-glutamate  (cytosol)
   Genes: 47770_._25_._peg_._1214 and 47770_._25_._peg_._1214

10. methionyl aminopeptidase (rxn12640_c)
   H2O + ala-L-glu-L <=> L-Glutamate + L-Alanine  (cytosol)
   Genes: 47770_._25_._peg_._648 or 47770_._25_._peg_._602

11. 4-Hydroxy-L-glutamate:2-oxoglutarate aminotransferase (rxn02339_c), EC 2.6.1.23
   2-Oxoglutarate + 4-Hydroxy-L-glutamate <=> L-Glutamate + 4-Hydroxy-2-oxoglutarate  (cytosol)
   Genes: 47770_._25_._peg_._1169

12. ATP:L-glutamate 1-phosphotransferase (rxn00181_c), EC 2.7.2.13
   ATP + L-Glutamate + H+ <=> ADP + L-Glutamyl 1-phosphate  (cytosol)
   Genes: 47770_._25_._peg_._1125

13. GramPositiveBiomass auto biomass (bio1)
   41.2914 ATP + 0.00793966 NAD + 0.00793966 NADP + 0.00793966 CoA + 0.00793966 FAD + 0.00793966 Pyridoxal phosphate + 0.00793966 S-Adenosyl-L-methionine + 0.261005 L-Glutamate + 0.00793966 Heme + 0.00793966 Mn2+ + 0.409331 Glycine + 0.00793966 Zn2+ + 0.267561 L-Alanine + 0.0424026 GTP + 0.323695 L-Lysine + 0.148326 L-Aspartate + 0.00793966 GSH + 0.00793966 Sulfate + 0.193398 L-Arginine + 0.0261242 CTP + 0.261005 L-Glutamine + 0.216753 L-Serine + 0.00793966 TPP + 0.00793966 Cu2+ + 0.113498 L-Methionine + 0.0282247 UTP + 0.00793966 Ca2+ + 0.0544956 L-Tryptophan + 0.176189 L-Phenylalanine + 41.257 H+ + 0.11104 L-Tyrosine + 0.056954 L-Cysteine + 0.00793966 Tetrahydrofolate + 0.00793966 Cl- + 0.34746 L-Leucine + 0.0174946 dATP + 0.00793966 Putrescine + 0.0819482 L-Histidine + 0.161028 L-Proline + 0.148326 L-Asparagine + 0.00793966 Co2+ + 0.307716 L-Valine + 0.186842 L-Threonine + 0.00793966 Calomide + 0.00793966 10-Formyltetrahydrofolate + 0.00793966 K+ + 0.00793966 Riboflavin + 0.00938296 dGTP + 0.00793966 Mg + 0.00793966 Spermidine + 0.270429 L-Isoleucine + 0.00793966 5-Methyltetrahydrofolate + 0.00938296 dCTP + 0.0174946 TTP + 0.00793966 Siroheme + 0.00180606 Bactoprenyl diphosphate + 0.00793966 Fe2+ + 0.00793966 fe3 + 0.00180606 tcam + 0.00793966 ACP + 0.00793966 2-Demethylmenaquinone 8 + 0.00793966 Menaquinone 8 + 0.00858713 phosphatidylethanolamine dioctadecanoyl + 0.00858713 Phosphatidylglycerol dioctadecanoyl + 0.00793966 Ubiquinone-8 + 0.00180606 Peptidoglycan polymer (n subunits) + 0.00180606 glycerol teichoic acid (n=45), linked, unsubstituted + 0.00180606 glycerol teichoic acid (n=45), linked, D-ala substituted + 0.00180606 glycerol teichoic acid (n=45), linked, glucose substituted + 0.00858713 Diisoheptadecanoylphosphatidylethanolamine + 0.00858713 Dianteisoheptadecanoylphosphatidylethanolamine + 0.00858713 Diisoheptadecanoylphosphatidylglycerol + 0.00858713 Dianteisoheptadecanoylphosphatidylglycerol + 0.00180606 Stearoyllipoteichoic acid (n=24), linked, unsubstituted + 0.00180606 Isoheptadecanoyllipoteichoic acid (n=24), linked, unsubstituted + 0.00180606 Anteisoheptadecanoyllipoteichoic acid (n=24), linked, unsubstituted + 0.00180606 Stearoyllipoteichoic acid (n=24), linked, glucose substituted + 0.00180606 Isoheptadecanoyllipoteichoic acid (n=24), linked, glucose substituted + 0.00180606 Anteisoheptadecanoyllipoteichoic acid (n=24), linked, glucose substituted + 0.00180606 Stearoyllipoteichoic acid (n=24), linked, N-acetyl-D-glucosamine + 0.00180606 Isoheptadecanoyllipoteichoic acid (n=24), linked, N-acetyl-D-glucosamine + 0.00180606 Anteisoheptadecanoyllipoteichoic acid (n=24), linked, N-acetyl-D-glucosamine + 0.00180606 Stearoyllipoteichoic acid (n=24), linked, D-alanine substituted + 0.00180606 Isoheptadecanoyllipoteichoic acid (n=24), linked, D-alanine substituted + 0.00180606 Anteisoheptadecanoyllipoteichoic acid (n=24), linked, D-alanine substituted + 0.00858713 Stearoylcardiolipin (B. subtilis) + 0.00858713 Isoheptadecanoylcardiolipin (B. subtilis) + 0.00858713 Anteisoheptadecanoylcardiolipin (B. subtilis) + Protein biosynthesis + DNA replication + RNA transcription => 45.354 H2O + 41.257 ADP + 41.2491 Phosphate + 0.184901 PPi + 0.00793966 Dimethylbenzimidazole + 0.00793966 Cobinamide + Biomass + 0.00793966 apo-ACP + 0.00722423 Peptidoglycan polymer (n-1 subunits)  (cytosol)

14. Peptidoglycan subunit synthesis (rxn10199_c)
   Undecaprenyl-diphospho-N-acetylmuramoyl--N-acetylglucosamine-L-ala-D-glu-meso-2-6-diaminopimeloyl-D-ala-D-ala + Peptidoglycan polymer (n-1 subunits) <=> Bactoprenyl diphosphate + Peptidoglycan polymer (n subunits)  (cytosol)
   Genes: 47770_._25_._peg_._1044 or 47770_._25_._peg_._1410 or 47770_._25_._peg_._60

15. Teichoic acid (glucose substituted) export (rxn10195_c), EC 3.6.3.40
   Prenol-45n teichoic acid-glucose substituted + Peptidoglycan polymer (n-1 subunits) => H+ + Undecaprenylphosphate + glycerol teichoic acid (n=45), linked, glucose substituted  (cytosol)

16. Teichoic acid (unsubstituted) export (rxn10194_c), EC 3.6.3.40
   Prenol-45n teichoic acid + Peptidoglycan polymer (n-1 subunits) => H+ + Undecaprenylphosphate + glycerol teichoic acid (n=45), linked, unsubstituted  (cytosol)

17. Teichoic acid (D-alanine substituted) export (rxn10196_c), EC 3.6.3.40
   Prenol-45n teichoic acid-alanine substituted + Peptidoglycan polymer (n-1 subunits) => H+ + Undecaprenylphosphate + glycerol teichoic acid (n=45), linked, D-ala substituted  (cytosol)

18. methionyl aminopeptidase (rxn12644_c)
   H2O + ala-L-Thr-L <=> L-Alanine + L-Threonine  (cytosol)
   Genes: 47770_._25_._peg_._648 or 47770_._25_._peg_._602

19. aminopeptidase (rxn12639_c), EC 3.4.13.18
   H2O + Ala-Gln <=> L-Alanine + L-Glutamine  (cytosol)
   Genes: 47770_._25_._peg_._648 or 47770_._25_._peg_._602

20. aminopeptidase (rxn12633_c), EC 3.4.13.18
   H2O + ala-L-asp-L <=> L-Alanine + L-Aspartate  (cytosol)
   Genes: 47770_._25_._peg_._648 or 47770_._25_._peg_._602

21. aminopeptidase (rxn12642_c), EC 3.4.13.18
   H2O + Ala-His <=> L-Alanine + L-Histidine  (cytosol)
   Genes: 47770_._25_._peg_._648 or 47770_._25_._peg_._602

22. methionyl aminopeptidase (rxn12636_c)
   H2O + H+ + met-L-ala-L <=> L-Alanine + L-Methionine  (cytosol)
   Genes: 47770_._25_._peg_._648 or 47770_._25_._peg_._602

23. aminopeptidase (rxn12635_c), EC 3.4.13.18
   H2O + Gly-Met <=> Glycine + L-Methionine  (cytosol)
   Genes: 47770_._25_._peg_._648 or 47770_._25_._peg_._602

24. Gly-Leu aminopeptidase (rxn12845_c), EC 3.4.11.2
   H2O + Gly-Leu <=> Glycine + L-Leucine  (cytosol)
   Genes: 47770_._25_._peg_._648 or 47770_._25_._peg_._602

25. Glycodeoxycholate amidohydrolase (rxn03094_c), EC 3.5.1.24
   H2O + Glycodeoxycholate <=> Glycine + Deoxycholate  (cytosol)
   Genes: 47770_._25_._peg_._1076

26. methionyl aminopeptidase (rxn12645_c)
   H2O + gly-asn-L <=> Glycine + L-Asparagine  (cytosol)
   Genes: 47770_._25_._peg_._648 or 47770_._25_._peg_._602

27. Taurodeoxycholate amidohydrolase (rxn03095_c), EC 3.5.1.24
   H2O + Taurodeoxycholate <=> Taurine + Deoxycholate  (cytosol)
   Genes: 47770_._25_._peg_._1076

28. thiazole phosphate synthesis (rxn09310_c)
   ATP + L-Tyrosine + L-Cysteine + 1-deoxy-D-xylulose5-phosphate => H2O + CO2 + PPi + AMP + L-Alanine + 2 H+ + 4-Methyl-5--2-phosphoethyl-thiazole + 4-Hydroxy-benzylalcohol  (cytosol)
   Genes: 47770_._25_._peg_._1241

29. O-Acylcarnitine acylhydrolase (rxn06062_c), EC 3.1.1.28
   H2O + O-Acylcarnitine <=> Carboxylic acid + H+ + Carnitine  (cytosol)
   Genes: 47770_._25_._peg_._943

30. rxn07056 (rxn07056_c), EC 3.5.1.1, 3.5.1.12, 3.5.1.19
   H2O + Amide <=> NH3 + Carboxylic acid  (cytosol)
   Genes: 47770_._25_._peg_._1481 or 47770_._25_._peg_._296

31. isohexadecanoyl-lipoteichoic acid synthesis (n=24), linked, unsubstituted (rxn10297_c), EC 2.7.8.12
   24 CDPglycerol + Diglucosyl-1,2 diisohexadecanoylglycerol <=> 24 CMP + 24 H+ + Isohexadecanoyllipoteichoic acid (n=24), linked, unsubstituted  (cytosol)
   Genes: 47770_._25_._peg_._1081

32. isohexadecanoyl-lipoteichoic acid synthesis (n=24), unlinked, D-alanine substituted (rxn10324_c)
   24 ATP + 24 D-Alanine + Isohexadecanoyllipoteichoic acid (n=24), linked, unsubstituted => 24 PPi + 24 AMP + 48 H+ + Isohexadecanoyllipoteichoic acid (n=24), linked, D-alanine substituted  (cytosol)
   Genes: 47770_._25_._peg_._400 or 47770_._25_._peg_._401

33. isohexadecanoyl-lipoteichoic acid synthesis (n=24), linked, glucose substituted (rxn10306_c), EC 2.4.1.52
   24 UDP-glucose + Isohexadecanoyllipoteichoic acid (n=24), linked, unsubstituted <=> 24 UDP + Isohexadecanoyllipoteichoic acid (n=24), linked, glucose substituted  (cytosol)
   Genes: 47770_._25_._peg_._1088

34. (S,S)-Butane-2,3-diol:NAD+ oxidoreductase (rxn02632_c)
   NAD + (S,S)-2,3-Butanediol <=> NADH + H+ + (S)-Acetoin  (cytosol)
   Genes: 47770_._25_._peg_._347

35. DNA replication (rxn13783_c)
   => DNA replication  (cytosol)
   Genes: (47770_._25_._peg_._171 or 47770_._25_._peg_._471) and 47770_._25_._peg_._1010 and 47770_._25_._peg_._1075 and 47770_._25_._peg_._1260 and 47770_._25_._peg_._1434 and 47770_._25_._peg_._1435 and 47770_._25_._peg_._245 and 47770_._25_._peg_._246 and 47770_._25_._peg_._249 and 47770_._25_._peg_._250 and 47770_._25_._peg_._252 and 47770_._25_._peg_._433 and 47770_._25_._peg_._456 and 47770_._25_._peg_._463 and 47770_._25_._peg_._464 and 47770_._25_._peg_._568 and 47770_._25_._peg_._589 and 47770_._25_._peg_._739 and 47770_._25_._peg_._745

36. ATP:D-ribose-5-phosphate 1-phosphotransferase (rxn00771_c), EC 2.7.1.18
   ATP + H+ + ribose-5-phosphate <=> ADP + Ribose 1,5-bisphosphate  (cytosol)
   Genes: 47770_._25_._peg_._1182

37. isohexadecanoyl-phosphatidate cytidylyltransferase (rxn10225_c), EC 2.7.7.41
   CTP + 1,2-diisohexadecanoyl-sn-glycerol 3-phosphate <=> PPi + H+ + CDP-1,2-diisohexadecanoylglycerol  (cytosol)
   Genes: 47770_._25_._peg_._543

38. isohexadecanoyl-CDPdiacylglycerol:sn-glycerol-3-phosphate 3-phosphatidyltransferase (rxn10264_c), EC 2.7.8.5
   Glycerol-3-phosphate + CDP-1,2-diisohexadecanoylglycerol <=> CMP + Diisohexadecanoylphosphatidylglycerophosphate  (cytosol)
   Genes: 47770_._25_._peg_._933

39. rxn03463 (rxn03463_c), EC 2.4.99.8
   CMP-N-acetylneuraminate + GT1a <=> CMP + H+ + GQ1  (cytosol)
   Genes: 47770_._25_._peg_._595

40. Acylneuraminyl hydrolase (rxn03465_c), EC 3.2.1.18
   Neu5Ac + GT1b <=> H2O + GQ1  (cytosol)
   Genes: 47770_._25_._peg_._716

41. ATP:nucleoside-phosphate phosphotransferase (rxn05814_c), EC 2.7.4.4
   ATP + Nucleoside phosphate <=> ADP + NDP  (cytosol)
   Genes: 47770_._25_._peg_._591

42. CDP-diacylglycerol synthetase (n-C14:1) (rxn08308_c), EC 2.7.7.41
   CTP + 1,2-ditetradec-7-enoyl-sn-glycerol 3-phosphate <=> PPi + H+ + CDP-1,2-ditetradec-7-enoylglycerol  (cytosol)
   Genes: 47770_._25_._peg_._543

43. Phosphatidylglycerol synthase (n-C14:1) (rxn09110_c), EC 2.7.8.5
   Glycerol-3-phosphate + CDP-1,2-ditetradec-7-enoylglycerol <=> CMP + Phosphatidylglycerophosphate ditetradec-7-enoyl  (cytosol)
   Genes: 47770_._25_._peg_._933

44. Glycerophosphodiester phosphodiesterase (Glycerophosphoglycerol) (rxn08669_c), EC 3.1.4.46
   H2O + Glycerophosphoglycerol <=> H+ + Glycerol-3-phosphate + Glycerol  (cytosol)
   Genes: 47770_._25_._peg_._1541 or 47770_._25_._peg_._58

45. isopentadecanoyl-CDPdiacylglycerol:sn-glycerol-3-phosphate 3-phosphatidyltransferase (rxn10262_c), EC 2.7.8.5
   Glycerol-3-phosphate + CDP-1,2-diisopentadecanoylglycerol <=> CMP + Diisopentadecanoylphosphatidylglycerophosphate  (cytosol)
   Genes: 47770_._25_._peg_._933

46. anteisopentadecanoyl-CDPdiacylglycerol:sn-glycerol-3-phosphate 3-phosphatidyltransferase (rxn10263_c), EC 2.7.8.5
   Glycerol-3-phosphate + CDP-1,2-dianteisopentadecanoylglycerol <=> CMP + Dianteisopentadecanoylphosphatidylglycerophosphate  (cytosol)
   Genes: 47770_._25_._peg_._933

47. Phosphatidylglycerol synthase (n-C16:0) (rxn09111_c), EC 2.7.8.5
   Glycerol-3-phosphate + CDP-1,2-dihexadecanoylglycerol <=> CMP + Phosphatidylglycerophosphate dihexadecanoyl  (cytosol)
   Genes: 47770_._25_._peg_._933

48. Phosphatidylglycerol synthase (n-C18:1) (rxn09114_c), EC 2.7.8.5
   Glycerol-3-phosphate + CDP-1,2-dioctadec-11-enoylglycerol <=> CMP + Phosphatidylglycerophosphate dioctadec-11-enoyl  (cytosol)
   Genes: 47770_._25_._peg_._933

49. Phosphatidylglycerol synthase (n-C18:0) (rxn09113_c), EC 2.7.8.5
   Glycerol-3-phosphate + CDP-1,2-dioctadecanoylglycerol <=> CMP + Phosphatidylglycerophosphate dioctadecanoyl  (cytosol)
   Genes: 47770_._25_._peg_._933

50. anteisoheptadecanoyl-CDPdiacylglycerol:sn-glycerol-3-phosphate 3-phosphatidyltransferase (rxn10260_c), EC 2.7.8.5
   Glycerol-3-phosphate + CDP-1,2-dianteisoheptadecanoylglycerol <=> CMP + Dianteisoheptadecanoylphosphatidylglycerophosphate  (cytosol)
   Genes: 47770_._25_._peg_._933

51. anteisoheptadecanoyl-Phosphatidylglycerophosphate phosphohydrolase (rxn10266_c), EC 3.1.3.27
   H2O + Dianteisoheptadecanoylphosphatidylglycerophosphate => Phosphate + H+ + Dianteisoheptadecanoylphosphatidylglycerol  (cytosol)

52. anteisoheptadecanoyl-cardiolipin synthase (rxn10338_c)
   2 Dianteisoheptadecanoylphosphatidylglycerol => Glycerol + Anteisoheptadecanoylcardiolipin (B. subtilis)  (cytosol)

53. Phosphatidylglycerol synthase (n-C14:0) (rxn09109_c), EC 2.7.8.5
   Glycerol-3-phosphate + CDP-1,2-ditetradecanoylglycerol <=> CMP + Phosphatidylglycerophosphate ditetradecanoyl  (cytosol)
   Genes: 47770_._25_._peg_._933

54. isoheptadecanoyl-CDPdiacylglycerol:sn-glycerol-3-phosphate 3-phosphatidyltransferase (rxn10259_c), EC 2.7.8.5
   Glycerol-3-phosphate + CDP-1,2-diisoheptadecanoylglycerol <=> CMP + Diisoheptadecanoylphosphatidylglycerophosphate  (cytosol)
   Genes: 47770_._25_._peg_._933

55. isoheptadecanoyl-Phosphatidylglycerophosphate phosphohydrolase (rxn10265_c), EC 3.1.3.27
   H2O + Diisoheptadecanoylphosphatidylglycerophosphate => Phosphate + H+ + Diisoheptadecanoylphosphatidylglycerol  (cytosol)

56. isoheptadecanoyl-cardiolipin synthase (rxn10337_c)
   2 Diisoheptadecanoylphosphatidylglycerol => Glycerol + Isoheptadecanoylcardiolipin (B. subtilis)  (cytosol)

57. isotetradecanoyl-CDPdiacylglycerol:sn-glycerol-3-phosphate 3-phosphatidyltransferase (rxn10261_c), EC 2.7.8.5
   Glycerol-3-phosphate + CDP-1,2-diisotetradecanoylglycerol <=> CMP + Diisotetradecanoylphosphatidylglycerophosphate  (cytosol)
   Genes: 47770_._25_._peg_._933

58. Phosphatidylglycerol synthase (n-C12:0) (rxn09108_c), EC 2.7.8.5
   Glycerol-3-phosphate + CDP-1,2-didodecanoylglycerol <=> CMP + Phosphatidylglycerophosphate didodecanoyl  (cytosol)
   Genes: 47770_._25_._peg_._933

59. Phosphatidylglycerol synthase (n-C16:1) (rxn09112_c), EC 2.7.8.5
   Glycerol-3-phosphate + CDP-1,2-dihexadec-9-enoylglycerol <=> CMP + Phosphatidylglycerophosphate dihexadec-9-enoyl  (cytosol)
   Genes: 47770_._25_._peg_._933

60. isoheptadecanoyl-glycerol-3-phosphate O-acyltransferase (rxn10205_c), EC 2.3.1.15
   Glycerol-3-phosphate + fa11coa => CoA + 1-isoheptadecanoyl-sn-glycerol 3-phosphate  (cytosol)

61. isoheptadecanoyl-1-acylglycerol-3-phosphate O-acyltransferase (rxn10214_c), EC 2.3.1.51
   fa11coa + 1-isoheptadecanoyl-sn-glycerol 3-phosphate => CoA + H+ + 1,2-diisoheptadecanoyl-sn-glycerol 3-phosphate  (cytosol)

62. isoheptadecanoyl-phosphatidate cytidylyltransferase (rxn10220_c), EC 2.7.7.41
   CTP + 1,2-diisoheptadecanoyl-sn-glycerol 3-phosphate <=> PPi + H+ + CDP-1,2-diisoheptadecanoylglycerol  (cytosol)
   Genes: 47770_._25_._peg_._543

63. isoheptadecanoyl-CDPdiacylglycerol-serine O-phosphatidyltransferase (rxn10226_c), EC 2.7.8.8
   L-Serine + CDP-1,2-diisoheptadecanoylglycerol => CMP + 2 H+ + Diisoheptadecanoylphosphatidylserine  (cytosol)

64. isoheptadecanoyl-phosphatidylserine decarboxylase (rxn10232_c), EC 4.1.1.65
   2 H+ + Diisoheptadecanoylphosphatidylserine => CO2 + Diisoheptadecanoylphosphatidylethanolamine  (cytosol)

65. isoheptadecanoyl-phosphatidic acid phosphatase (rxn10238_c), EC 3.1.3.4
   H2O + 1,2-diisoheptadecanoyl-sn-glycerol 3-phosphate => Phosphate + H+ + 1,2-Diisoheptadecanoyl-sn-glycerol  (cytosol)

66. isoheptadecanoyl-UDP-glucosyltransferase (monoglucosyl) (rxn10283_c)
   UDP-glucose + 1,2-Diisoheptadecanoyl-sn-glycerol => UDP + Monoglucosyl-1,2 diisoheptadecanoylglycerol  (cytosol)

67. isoheptadecanoyl-UDP-glucosyltransferase (diglucosyl) (rxn10274_c)
   UDP-glucose + Monoglucosyl-1,2 diisoheptadecanoylglycerol => UDP + Diglucosyl-1,2 diisoheptadecanoylglycerol  (cytosol)

68. isoheptadecanoyl-lipoteichoic acid synthesis (n=24), linked, unsubstituted (rxn10292_c), EC 2.7.8.12
   24 CDPglycerol + Diglucosyl-1,2 diisoheptadecanoylglycerol <=> 24 CMP + 24 H+ + Isoheptadecanoyllipoteichoic acid (n=24), linked, unsubstituted  (cytosol)
   Genes: 47770_._25_._peg_._1081

69. isoheptadecanoyl-lipoteichoic acid synthesis (n=24), linked, glucose substituted (rxn10301_c), EC 2.4.1.52
   24 UDP-glucose + Isoheptadecanoyllipoteichoic acid (n=24), linked, unsubstituted <=> 24 UDP + Isoheptadecanoyllipoteichoic acid (n=24), linked, glucose substituted  (cytosol)
   Genes: 47770_._25_._peg_._1088

70. isoheptadecanoyl-lipoteichoic acid synthesis (n=24), unlinked, D-alanine substituted (rxn10319_c)
   24 ATP + 24 D-Alanine + Isoheptadecanoyllipoteichoic acid (n=24), linked, unsubstituted => 24 PPi + 24 AMP + 48 H+ + Isoheptadecanoyllipoteichoic acid (n=24), linked, D-alanine substituted  (cytosol)
   Genes: 47770_._25_._peg_._400 or 47770_._25_._peg_._401

71. isoheptadecanoyl-lipoteichoic acid synthesis (n=24), linked, N-acetylglucosamine substituted (rxn10310_c), EC 2.7.8.-
   24 UDP-N-acetylglucosamine + Isoheptadecanoyllipoteichoic acid (n=24), linked, unsubstituted => 24 UDP + Isoheptadecanoyllipoteichoic acid (n=24), linked, N-acetyl-D-glucosamine  (cytosol)

72. anteisoheptadecanoyl-glycerol-3-phosphate O-acyltransferase (rxn10206_c), EC 2.3.1.15
   Glycerol-3-phosphate + fa12coa => CoA + 1-anteisoheptadecanoyl-sn-glycerol 3-phosphate  (cytosol)

73. anteisoheptadecanoyl-1-acylglycerol-3-phosphate O-acyltransferase (rxn10215_c), EC 2.3.1.51
   fa12coa + 1-anteisoheptadecanoyl-sn-glycerol 3-phosphate => CoA + H+ + 1,2-dianteisoheptadecanoyl-sn-glycerol 3-phosphate  (cytosol)

74. anteisoheptadecanoyl-phosphatidate cytidylyltransferase (rxn10221_c), EC 2.7.7.41
   CTP + 1,2-dianteisoheptadecanoyl-sn-glycerol 3-phosphate <=> PPi + H+ + CDP-1,2-dianteisoheptadecanoylglycerol  (cytosol)
   Genes: 47770_._25_._peg_._543

75. anteisoheptadecanoyl-CDPdiacylglycerol-serine O-phosphatidyltransferase (rxn10227_c), EC 2.7.8.8
   L-Serine + CDP-1,2-dianteisoheptadecanoylglycerol => CMP + 2 H+ + Dianteisoheptadecanoylphosphatidylserine  (cytosol)

76. anteisoheptadecanoyl-phosphatidylserine decarboxylase (rxn10233_c), EC 4.1.1.65
   2 H+ + Dianteisoheptadecanoylphosphatidylserine => CO2 + Dianteisoheptadecanoylphosphatidylethanolamine  (cytosol)

77. anteisoheptadecanoyl-phosphatidic acid phosphatase (rxn10239_c), EC 3.1.3.4
   H2O + 1,2-dianteisoheptadecanoyl-sn-glycerol 3-phosphate => Phosphate + H+ + 1,2-Dianteisoheptadecanoyl-sn-glycerol  (cytosol)

78. anteisoheptadecanoyl-UDP-glucosyltransferase (monoglucosyl) (rxn10284_c)
   UDP-glucose + 1,2-Dianteisoheptadecanoyl-sn-glycerol => UDP + Monoglucosyl-1,2 dianteisoheptadecanoylglycerol  (cytosol)

79. anteisoheptadecanoyl-UDP-glucosyltransferase (diglucosyl) (rxn10275_c)
   UDP-glucose + Monoglucosyl-1,2 dianteisoheptadecanoylglycerol => UDP + Diglucosyl-1,2 dianteisoheptadecanoylglycerol  (cytosol)

80. anteisoheptadecanoyl-lipoteichoic acid synthesis (n=24), linked, unsubstituted (rxn10293_c), EC 2.7.8.12
   24 CDPglycerol + Diglucosyl-1,2 dianteisoheptadecanoylglycerol <=> 24 CMP + 24 H+ + Anteisoheptadecanoyllipoteichoic acid (n=24), linked, unsubstituted  (cytosol)
   Genes: 47770_._25_._peg_._1081

81. anteisoheptadecanoyl-lipoteichoic acid synthesis (n=24), linked, glucose substituted (rxn10302_c), EC 2.4.1.52
   24 UDP-glucose + Anteisoheptadecanoyllipoteichoic acid (n=24), linked, unsubstituted <=> 24 UDP + Anteisoheptadecanoyllipoteichoic acid (n=24), linked, glucose substituted  (cytosol)
   Genes: 47770_._25_._peg_._1088

82. anteisoheptadecanoyl-lipoteichoic acid synthesis (n=24), unlinked, D-alanine substituted (rxn10320_c)
   24 ATP + 24 D-Alanine + Anteisoheptadecanoyllipoteichoic acid (n=24), linked, unsubstituted => 24 PPi + 24 AMP + 48 H+ + Anteisoheptadecanoyllipoteichoic acid (n=24), linked, D-alanine substituted  (cytosol)
   Genes: 47770_._25_._peg_._400 or 47770_._25_._peg_._401

83. anteisoheptadecanoyl-lipoteichoic acid synthesis (n=24), linked, N-acetylglucosamine substituted (rxn10311_c), EC 2.7.8.-
   24 UDP-N-acetylglucosamine + Anteisoheptadecanoyllipoteichoic acid (n=24), linked, unsubstituted => 24 UDP + Anteisoheptadecanoyllipoteichoic acid (n=24), linked, N-acetyl-D-glucosamine  (cytosol)

84. Lysophospholipase L2 (2-acylglycerophosphotidate, n-C18:0) (rxn08822_c), EC 3.1.1.5
   2 H+ + Glycerol-3-phosphate + ocdca => H2O + 2-octadecanoyl-sn-glycerol 3-phosphate  (cytosol)

85. Phospholipase A1 (phosphatidate, n-C18:0) (periplasm) (rxn09128_c), EC 3.1.1.32
   H+ + ocdca + 2-octadecanoyl-sn-glycerol 3-phosphate => H2O + 1,2-dioctadecanoyl-sn-glycerol 3-phosphate  (cytosol)

86. CDP-diacylglycerol synthetase (n-C18:0) (rxn08311_c), EC 2.7.7.41
   CTP + 1,2-dioctadecanoyl-sn-glycerol 3-phosphate <=> PPi + H+ + CDP-1,2-dioctadecanoylglycerol  (cytosol)
   Genes: 47770_._25_._peg_._543

87. Phosphatidate phosphatase (n-C18:0) (rxn09067_c), EC 3.1.3.4
   H2O + 1,2-dioctadecanoyl-sn-glycerol 3-phosphate => Phosphate + H+ + 1,2-Diacyl-sn-glycerol dioctadecanoyl  (cytosol)

88. stearoyl-UDP-glucosyltransferase (monoglucosyl) (rxn10282_c)
   UDP-glucose + 1,2-Diacyl-sn-glycerol dioctadecanoyl => UDP + Monoglucosyl-1,2 distearoylglycerol  (cytosol)

89. stearoyl-UDP-glucosyltransferase (diglucosyl) (rxn10273_c)
   UDP-glucose + Monoglucosyl-1,2 distearoylglycerol => UDP + Diglucosyl-1,2 distearoylglycerol  (cytosol)

90. stearoyl-lipoteichoic acid synthesis (n=24), linked, unsubstituted (rxn10291_c), EC 2.7.8.12
   24 CDPglycerol + Diglucosyl-1,2 distearoylglycerol <=> 24 CMP + 24 H+ + Stearoyllipoteichoic acid (n=24), linked, unsubstituted  (cytosol)
   Genes: 47770_._25_._peg_._1081

91. stearoyl-lipoteichoic acid synthesis (n=24), linked, glucose substituted (rxn10300_c), EC 2.4.1.52
   24 UDP-glucose + Stearoyllipoteichoic acid (n=24), linked, unsubstituted <=> 24 UDP + Stearoyllipoteichoic acid (n=24), linked, glucose substituted  (cytosol)
   Genes: 47770_._25_._peg_._1088

92. stearoyl-lipoteichoic acid synthesis (n=24), unlinked, D-alanine substituted (rxn10318_c)
   24 ATP + 24 D-Alanine + Stearoyllipoteichoic acid (n=24), linked, unsubstituted => 24 PPi + 24 AMP + 48 H+ + Stearoyllipoteichoic acid (n=24), linked, D-alanine substituted  (cytosol)
   Genes: 47770_._25_._peg_._400 or 47770_._25_._peg_._401

93. stearoyl-lipoteichoic acid synthesis (n=24), linked, N-acetylglucosamine substituted (rxn10309_c), EC 2.7.8.-
   24 UDP-N-acetylglucosamine + Stearoyllipoteichoic acid (n=24), linked, unsubstituted => 24 UDP + Stearoyllipoteichoic acid (n=24), linked, N-acetyl-D-glucosamine  (cytosol)

94. NADH dehydrogenase (menaquinone-8 & 0 protons) (rxn08971_c), EC 1.6.5.3
   NADH + H+ + Menaquinone 8 => NAD + Menaquinol 8  (cytosol)
   Genes: 47770_._25_._peg_._1362

95. quinone reductase (rxn08976_c), EC 1.6.5.2, 1.6.5.3
   NADH + H+ + 2-Demethylmenaquinone 8 <=> NAD + 2-Demethylmenaquinol 8  (cytosol)
   Genes: 47770_._25_._peg_._1362

96. rxn02687 (rxn02687_c), EC 1.1.1.379, 1.2.1.-
   NAD + (R)-Mandelate <=> NADH + H+ + Benzoylformate  (cytosol)
   Genes: 47770_._25_._peg_._1356

97. 2-Aryl-2-methylmalonate carboxy-lyase (rxn03509_c), EC 4.1.1.76
   H+ + 2-Aryl-2-methylmalonate <=> CO2 + 2-Arylpropionate  (cytosol)
   Genes: 47770_._25_._peg_._864

98. ATP:sedoheptulose 1-phosphotransferase (rxn02703_c), EC 2.7.1.3
   ATP + Volemulose <=> ADP + Sedoheptulose 1-phosphate  (cytosol)
   Genes: 47770_._25_._peg_._117

99. reduced-riboflavin:NAD+ oxidoreductase (rxn08521_c), EC 1.5.1.30, 1.5.1.41
   NADH + 2 H+ + Riboflavin <=> NAD + Reduced riboflavin  (cytosol)
   Genes: 47770_._25_._peg_._598

100. NAD kinase (dTTP) (rxn10060_c), EC 2.7.1.23
   NAD + TTP <=> NADP + H+ + dTDP  (cytosol)
   Genes: 47770_._25_._peg_._947

101. methionyl aminopeptidase (rxn12638_c)
   H2O + gly-pro-L => Glycine + L-Proline  (cytosol)
   Genes: 47770_._25_._peg_._648 or 47770_._25_._peg_._602

102. isotetradecanoyl-phosphatidate cytidylyltransferase (rxn10222_c), EC 2.7.7.41
   CTP + 1,2-diisotetradecanoyl-sn-glycerol 3-phosphate <=> PPi + H+ + CDP-1,2-diisotetradecanoylglycerol  (cytosol)
   Genes: 47770_._25_._peg_._543

103. lactate oxidation (rxn08792_c), EC 1.1.2.3
   L-Lactate + Ubiquinone-8 => Pyruvate + Ubiquinol-8  (cytosol)
   Genes: 47770_._25_._peg_._1108 or 47770_._25_._peg_._209 or 47770_._25_._peg_._502 or 47770_._25_._peg_._843

104. Citramalyl-CoA hydro-lyase (rxn01804_c), EC 4.2.1.56
   Citramalyl-CoA <=> H2O + Itaconyl-CoA  (cytosol)
   Genes: 47770_._25_._peg_._1487

105. Biuret amidohydrolase (rxn03848_c), EC 3.5.1.84
   H2O + H+ + Biuret <=> CO2 + NH3 + Urea  (cytosol)
   Genes: 47770_._25_._peg_._1250 or 47770_._25_._peg_._216

106. Undecaprenyl-diphospho-N-acetylmuramoyl-(N-acetylglucosamine)- (rxn03406_c), EC 6.3.1.2
   ATP + NH3 + Undecaprenyl-diphospho-N-acetylmuramoyl-(N-acetylglucosamine)-L-alanyl-D-glutamyl-L-lysyl-D-alanyl-D-alanine => ADP + Phosphate + H+ + Undecaprenyl-diphospho-N-acetylmuramoyl-(N-acetylglucosamine)-L-alanyl-D-glutaminyl-L-lysyl-D-alanyl-D-alanine  (cytosol)
   Genes: 47770_._25_._peg_._973

107. guanylate kinase (GMP:dATP) (rxn09562_c)
   H+ + dATP + GMP <=> GDP + dADP  (cytosol)
   Genes: 47770_._25_._peg_._591

108. rxn03282 (rxn03282_c), EC 1.1.1.1
   NAD + 5beta-Cholestane-3alpha,7alpha,26-triol <=> NADH + H+ + 3alpha,7alpha-Dihydroxy-5beta-cholestan-26-al  (cytosol)
   Genes: 47770_._25_._peg_._1570

109. Isomaltose 6-alpha-D-glucanohydrolase (rxn01259_c), EC 3.2.1.10
   H2O + Brachiose => 2 D-Glucose  (cytosol)
   Genes: 47770_._25_._peg_._896

110. Maltodextrin glucosidase (maltopentaose) (rxn08934_c)
   H2O + Maltopentaose <=> D-Glucose + Maltotetraose  (cytosol)
   Genes: 47770_._25_._peg_._896

111. Maltodextrin glucosidase (maltohexaose) (rxn08935_c)
   H2O + Maltohexaose <=> D-Glucose + Maltopentaose  (cytosol)
   Genes: 47770_._25_._peg_._896

112. Maltodextrin glucosidase (maltotetraose) (rxn08933_c)
   H2O + Maltotetraose <=> D-Glucose + Amylotriose  (cytosol)
   Genes: 47770_._25_._peg_._896

113. D-glucose aldose-ketose-isomerase (rxn00223_c), EC 5.3.1.5
   D-Glucose <=> D-Fructose  (cytosol)
   Genes: 47770_._25_._peg_._1176

114. ATP:D-fructose 6-phosphotransferase (rxn00547_c), EC 2.7.1.1, 2.7.1.4
   ATP + D-Fructose <=> ADP + H+ + D-fructose-6-phosphate  (cytosol)
   Genes: 47770_._25_._peg_._258

115. ITP:D-fructose-6-phosphate 1-phosphotransferase (rxn00557_c), EC 2.7.1.11
   ITP + D-fructose-6-phosphate <=> H+ + IDP + D-fructose-1,6-bisphosphate  (cytosol)
   Genes: 47770_._25_._peg_._207 or 47770_._25_._peg_._208

116. UTP:D-fructose-6-phosphate 1-phosphotransferase (rxn00556_c), EC 2.7.1.11
   UTP + D-fructose-6-phosphate <=> UDP + H+ + D-fructose-1,6-bisphosphate  (cytosol)
   Genes: 47770_._25_._peg_._207 or 47770_._25_._peg_._208

117. ADP:D-fructose-6-phosphate 1-phosphotransferase (rxn04043_c), EC 2.7.1.146
   ADP + D-fructose-6-phosphate <=> AMP + 2 H+ + D-fructose-1,6-bisphosphate  (cytosol)
   Genes: 47770_._25_._peg_._667

118. CTP:D-fructose-6-phosphate 1-phosphotransferase (rxn00554_c), EC 2.7.1.11
   CTP + D-fructose-6-phosphate <=> H+ + CDP + D-fructose-1,6-bisphosphate  (cytosol)
   Genes: 47770_._25_._peg_._207 or 47770_._25_._peg_._208